A KEGG organism pathway
Organism: Rhododendron vialii (Eukaryotes > Plants > Eudicots > Heath family) (part 13 of 13)
Derived from the reference map by orthology, which does not show that the pathway is active here.

[Further reactions]
GA2 <=> Lactosylceramide. GA2 + H2O <=> Lactosylceramide + N-Acetyl-D-galactosamine (R03492, EC 3.2.1.52). Catalysed by hexosaminidase: 131301062, 131301063, 131301064, 131318778, 131334240.
Guanosine 3'-phosphate <=> Guanosine. Guanosine 3'-phosphate + H2O <=> Guanosine + Orthophosphate (R02148, EC 3.1.3.6). Catalysed by 5'/3'-nucleotidase: 131310279, 131310755, 131321610.
trans-3-Chloroacrylic acid <=> trans-3-Chloroallyl aldehyde. trans-3-Chloroallyl aldehyde + H2O <=> trans-3-Chloroacrylic acid + 2 H+ (R05237, EC 1.2.1.3). Catalysed by aldehyde dehydrogenase (NAD+): 131298120, 131298406, 131303574, 131307290, 131310286, 131314598, 131324628.
trans-3-Chloroallyl aldehyde <=> trans-3-Chloro-2-propene-1-ol. trans-3-Chloro-2-propene-1-ol + NAD+ <=> trans-3-Chloroallyl aldehyde + NADH + H+ (R05233, EC 1.1.1.1). Catalysed by alcohol dehydrogenase: 131311356, 131333899; S-(hydroxymethyl)glutathione dehydrogenase / alcohol dehydrogenase: 131301494, 131319978, 131319979, 131320781, 131328867, 131330874.
cis-3-Chloroacrylic acid <=> cis-3-Chloroallyl aldehyde. cis-3-Chloroallyl aldehyde + H2O <=> cis-3-Chloroacrylic acid + 2 H+ (R05238, EC 1.2.1.3). Catalysed by aldehyde dehydrogenase (NAD+): 131298120, 131298406, 131303574, 131307290, 131310286, 131314598, 131324628.
cis-3-Chloroallyl aldehyde <=> cis-3-Chloro-2-propene-1-ol. cis-3-Chloro-2-propene-1-ol + NAD+ <=> cis-3-Chloroallyl aldehyde + NADH + H+ (R05234, EC 1.1.1.1). Catalysed by alcohol dehydrogenase: 131311356, 131333899; S-(hydroxymethyl)glutathione dehydrogenase / alcohol dehydrogenase: 131301494, 131319978, 131319979, 131320781, 131328867, 131330874.
Chloroacetic acid <=> Chloroacetaldehyde. Chloroacetaldehyde + NAD+ + H2O <=> Chloroacetic acid + NADH + H+ (R05286, EC 1.2.1.3). Catalysed by aldehyde dehydrogenase (NAD+): 131298120, 131298406, 131303574, 131307290, 131310286, 131314598, 131324628.
1-Phosphatidyl-1D-myo-inositol 3,5-bisphosphate <=> 1-Phosphatidyl-1D-myo-inositol 3-phosphate. ATP + 1-Phosphatidyl-1D-myo-inositol 3-phosphate <=> ADP + 1-Phosphatidyl-1D-myo-inositol 3,5-bisphosphate (R05802, EC 2.7.1.150). Catalysed by 1-phosphatidylinositol-3-phosphate 5-kinase: 131301898, 131329432, 131335537.
L-Allothreonine <=> Glycine. L-Allothreonine <=> Glycine + Acetaldehyde (R06171, EC 4.1.2.48). Catalysed by threonine aldolase: 131301189, 131325874.
Kaempferol <=> Quercetin. Kaempferol + [Reduced NADPH---hemoprotein reductase] + Oxygen <=> Quercetin + [Oxidized NADPH---hemoprotein reductase] + H2O (R06538, EC 1.14.14.82). Catalysed by flavonoid 3'-monooxygenase: 131299187, 131299194.
(-)-Epicatechin <=> Cyanidin. (-)-Epicatechin + 2 NADP+ <=> Cyanidin + 2 NADPH + H+ (R06542, EC 1.3.1.77). Catalysed by anthocyanidin reductase: 131313714.
Cyanidin <=> Leucocyanidin. Cyanidin + Succinate + CO2 + 2 H2O <=> Leucocyanidin + 2-Oxoglutarate + Oxygen + H+ (R05036, EC 1.14.20.4). Catalysed by anthocyanidin synthase: 131331854.
Leucocyanidin <=> Taxifolin. Leucocyanidin + NADP+ <=> Taxifolin + NADPH + H+ (R03636, EC 1.1.1.219). Catalysed by bifunctional dihydroflavonol 4-reductase/flavanone 4-reductase: 131297914, 131328276.
Leucocyanidin <=> Taxifolin. Leucocyanidin + 2-Oxoglutarate + Oxygen <=> Taxifolin + Succinate + CO2 + H2O (R05723, EC 1.14.20.4). Catalysed by anthocyanidin synthase: 131331854.
1-(1-Alkenyl)-sn-glycero-3-phosphoethanolamine <=> O-1-Alk-1-enyl-2-acyl-sn-glycero-3-phosphoethanolamine. O-1-Alk-1-enyl-2-acyl-sn-glycero-3-phosphoethanolamine + H2O <=> 1-(1-Alkenyl)-sn-glycero-3-phosphoethanolamine + Carboxylate (R07379, EC 3.1.1.4). Catalysed by secretory phospholipase A2: 131306473, 131306508, 131320940; TAG lipase / steryl ester hydrolase / phospholipase A2 / LPA acyltransferase: 131318610, 131324348.
Teasterone <=> Cathasterone. Cathasterone + Oxygen + Reduced acceptor <=> Teasterone + H2O + Acceptor (R07431, EC 1.14.-.-). Catalysed by 3-epi-6-deoxocathasterone 23-monooxygenase: 131303225; 3-epi-6-deoxocathasterone 23-monooxygenase: 131309902, 131335824.
Cathasterone <=> 6-Oxocampestanol. 6-Oxocampestanol + Oxygen + NADPH <=> Cathasterone + NADP+ + H2O (R07430, EC 1.14.13.-). Catalysed by steroid 22S-hydroxylase: 131336713.
Campestanol <=> 6-Deoxocathasterone. Campestanol + Oxygen + [Reduced NADPH---hemoprotein reductase] <=> 6-Deoxocathasterone + [Oxidized NADPH---hemoprotein reductase] + H2O (R07454, EC 1.14.14.178). Catalysed by steroid 22S-hydroxylase: 131336713; steroid 22S-hydroxylase: 131304095, 131330247.
Typhasterol <=> Castasterone. Typhasterol + NADPH + H+ + Oxygen <=> Castasterone + NADP+ + H2O (R07470, EC 1.14.-.-). Catalysed by typhasterol/6-deoxotyphasterol 2alpha-hydroxylase: 131335811.
Abscisic acid glucose ester <=> Abscisate. Abscisate + UDP-glucose <=> Abscisic acid glucose ester + UDP (R07575, EC 2.4.1.263). Catalysed by abscisate beta-glucosyltransferase: 131308388.
9-cis-Retinol <=> 9-cis-Retinal. 9-cis-Retinol + NADP+ <=> 9-cis-Retinal + NADPH + H+ (R08383, EC 1.1.1.-). Catalysed by dehydrogenase/reductase SDR family member 4: 131315893, 131315894.
N-Acetyl-D-galactosamine <=> N-Acetyl-alpha-D-galactosamine 1-phosphate. N-Acetyl-D-galactosamine + ATP <=> N-Acetyl-alpha-D-galactosamine 1-phosphate + ADP (R08967, EC 2.7.1.157). Catalysed by N-acetylgalactosamine kinase: 131316701, 131324338.
7(1)-Hydroxychlorophyll a <=> Chlorophyll b. 7(1)-Hydroxychlorophyll a + NAD+ <=> Chlorophyll b + NADH + H+ (R09069, EC 1.1.1.294). Catalysed by chlorophyll(ide) b reductase: 131320161, 131324840.
Chlorophyll b <=> Chlorophyllide b. Chlorophyllide b + Phytyl diphosphate <=> Chlorophyll b + Diphosphate (R09067, EC 2.5.1.62). Catalysed by chlorophyll/bacteriochlorophyll a synthase: 131321712, 131321713.
Chlorophyll b <=> Chlorophyllide b. Chlorophyll b + H2O <=> Chlorophyllide b + Phytol (R09068, EC 3.1.1.14). Catalysed by chlorophyllase: 131309656, 131314458.
7(1)-Hydroxychlorophyll a <=> Chlorophyll b. 7(1)-Hydroxychlorophyll a + NADP+ <=> Chlorophyll b + NADPH + H+ (R09070, EC 1.1.1.294). Catalysed by chlorophyll(ide) b reductase: 131320161, 131324840.
7(1)-Hydroxychlorophyll a <=> Chlorophyll a. 7(1)-Hydroxychlorophyll a + 2 Reduced ferredoxin + 2 H+ <=> Chlorophyll a + 2 Oxidized ferredoxin + H2O (R09071, EC 1.17.7.2). Catalysed by 7-hydroxymethyl chlorophyll a reductase: 131300341.
Links Long-chain acyl-CoA and CoA. Long-chain acyl-CoA + H2O <=> Long-chain fatty acid + CoA (R09450, EC 3.1.2.2). Catalysed by acyl-coenzyme A thioesterase 1/2/4: 131315109.
Leukotriene C4 <=> Leukotriene D4. Leukotriene C4 + H2O <=> Leukotriene D4 + L-Glutamate (R09875, EC 3.4.19.14). Catalysed by gamma-glutamyltranspeptidase / glutathione hydrolase / leukotriene-C4 hydrolase: 131303957, 131325920.
Linamarin <=> Acetone cyanohydrin. Linamarin + H2O <=> Acetone cyanohydrin + beta-D-Glucose (R10040, EC 3.2.1.21). Catalysed by beta-glucosidase: 131311426, 131311427, 131314498, 131314648, 131314649, 131315001, 131315073, 131315294, 131315296, 131315297, 131315299, 131315300, 131321595, 131325819, 131334267, 131334269, 131334270, 131334274, 131335956; beta-glucosidase: 131301952, 131306884, 131312462, 131312476, 131314347, 131314348, 131317031, 131317048, 131318508, 131318509, 131318510, 131323684; beta-glucosidase: 131311017, 131329245, 131329247, 131329248, 131336319.
Very-long-chain (3R)-3-hydroxyacyl-CoA <=> Very-long-chain 3-oxoacyl-CoA. Very-long-chain (3R)-3-hydroxyacyl-CoA + NADP+ <=> Very-long-chain 3-oxoacyl-CoA + NADPH + H+ (R10826, EC 1.1.1.330). Catalysed by 17beta-estradiol 17-dehydrogenase / very-long-chain 3-oxoacyl-CoA reductase: 131304338, 131309994, 131311632, 131311635, 131311636, 131336443.
Very-long-chain (3R)-3-hydroxyacyl-CoA <=> Very-long-chain trans-2,3-dehydroacyl-CoA. Very-long-chain (3R)-3-hydroxyacyl-CoA <=> Very-long-chain trans-2,3-dehydroacyl-CoA + H2O (R10827, EC 4.2.1.134). Catalysed by very-long-chain (3R)-3-hydroxyacyl-CoA dehydratase: 131298278, 131302401, 131314791.
1-Phosphatidyl-1D-myo-inositol 3,5-bisphosphate <=> 1-Phosphatidyl-1D-myo-inositol 5-phosphate. 1-Phosphatidyl-1D-myo-inositol 3,5-bisphosphate + H2O <=> 1-Phosphatidyl-1D-myo-inositol 5-phosphate + Orthophosphate (R10928, EC 3.1.3.95). Catalysed by myotubularin-related protein 1/2: 131318657.
(S)-2-Aminobutanoate <=> 2-Oxobutanoate. (S)-2-Aminobutanoate + 2-Oxoglutarate <=> 2-Oxobutanoate + L-Glutamate (R10991, EC 2.6.1.42). Catalysed by branched-chain amino acid aminotransferase: 131302294, 131304088, 131329872, 131332481.
(S)-2-Aminobutanoate <=> 2-Oxobutanoate. L-Alanine + 2-Oxobutanoate <=> Pyruvate + (S)-2-Aminobutanoate (R10992, EC 2.6.1.44). Catalysed by alanine-glyoxylate transaminase / (R)-3-amino-2-methylpropionate-pyruvate transaminase: 131303901, 131326129.
(S)-2-Aminobutanoate <=> gamma-L-Glutamyl-L-2-aminobutyrate. ATP + L-Glutamate + (S)-2-Aminobutanoate <=> ADP + Orthophosphate + gamma-L-Glutamyl-L-2-aminobutyrate (R10993, EC 6.3.2.2). Catalysed by glutamate---cysteine ligase: 131315641, 131315642.
gamma-L-Glutamyl-L-2-aminobutyrate <=> Ophthalmate. ATP + gamma-L-Glutamyl-L-2-aminobutyrate + Glycine <=> ADP + Orthophosphate + Ophthalmate (R10994, EC 6.3.2.3). Catalysed by glutathione synthase: 131334641.
1-Phosphatidyl-1D-myo-inositol 3,5-bisphosphate <=> 1-Phosphatidyl-1D-myo-inositol 3-phosphate. 1-Phosphatidyl-1D-myo-inositol 3,5-bisphosphate + H2O <=> 1-Phosphatidyl-1D-myo-inositol 3-phosphate + Orthophosphate (R12124, EC 3.1.3.-). Catalysed by phosphatidylinositol 3,5-bisphosphate 5-phosphatase: 131307388, 131311918, 131326867, 131335518.
(R)-3-(3,4-Dihydroxyphenyl)lactate <=> 3-(3,4-Dihydroxyphenyl)pyruvate. (R)-3-(3,4-Dihydroxyphenyl)lactate + NADP+ <=> 3-(3,4-Dihydroxyphenyl)pyruvate + NADPH + H+ (R12252, EC 1.1.1.237). Catalysed by hydroxyphenylpyruvate reductase: 131309846, 131335507.
Polyprenol <=> Dolichol. Dolichol + NADP+ <=> Polyprenol + NADPH + H+ (R12299, EC 1.3.1.94). Catalysed by 3-oxo-5-alpha-steroid 4-dehydrogenase 3 / polyprenol reductase: 131325142.
Dolichol <=> Dolichyl phosphate. CTP + Dolichol <=> CDP + Dolichyl phosphate (R01018, EC 2.7.1.108). Catalysed by dolichol kinase: 131333013.
Dolichal <=> ditrans,polycis-Polyprenal. Dolichal + NADP+ <=> ditrans,polycis-Polyprenal + NADPH + H+ (R13444, EC 1.3.1.94). Catalysed by 3-oxo-5-alpha-steroid 4-dehydrogenase 3 / polyprenol reductase: 131325142.
C22972 <=> C22966 + Hexadecanoic acid. C22972 + H2O <=> C22966 + Hexadecanoic acid (R12687, EC 3.-.-.-). Catalysed by GPI inositol-deacylase: 131303670.
C22966 <=> C22967. C22966 + H2O <=> C22967 + Unsaturated fatty acid (R13395, EC 3.1.1.-). Catalysed by post-GPI attachment to proteins factor 3: 131318990, 131325549.
Daidzin <=> Daidzein. Daidzin + H2O <=> Daidzein + beta-D-Glucose (R13051, EC 3.2.1.21). Catalysed by beta-glucosidase: 131301952, 131306884, 131312462, 131312476, 131314347, 131314348, 131317031, 131317048, 131318508, 131318509, 131318510, 131323684; beta-glucosidase: 131311017, 131329245, 131329247, 131329248, 131336319.
Acyl-[acyl-carrier protein] + Malonyl-[acyl-carrier protein] <=> 3-Oxoacyl-[acyl-carrier protein] + CO2 + Acyl-carrier protein (R02768, EC 2.3.1.179). Catalysed by 3-oxoacyl-[acyl-carrier-protein] synthase II: 131312416, 131317935, 131317936, 131319814, 131319999, 131327011, 131328931.

[Other genes on the map]
131298442: cytochrome b-c1 complex subunit Rieske-4, mitochondrial-like [K00411; EC 7.1.1.8]
131310206: cytochrome b-c1 complex subunit Rieske-4, mitochondrial-like [K00411; EC 7.1.1.8]
131311897: cytochrome b-c1 complex subunit Rieske-4, mitochondrial-like [K00411; EC 7.1.1.8]
131303665: cytochrome c1-2, heme protein, mitochondrial-like [K00413]
131336126: cytochrome c1-2, heme protein, mitochondrial [K00413]
131308847: cytochrome b-c1 complex subunit 6-1, mitochondrial [K00416]
131316013: cytochrome b-c1 complex subunit 7-like [K00417]
131316014: cytochrome b-c1 complex subunit 7-2, mitochondrial-like [K00417]
131312640: cytochrome b-c1 complex subunit 9, mitochondrial-like [K00419]
131328515: cytochrome b-c1 complex subunit 9, mitochondrial-like [K00419]
131298842: ATPase 8, plasma membrane-type [K01535; EC 7.1.2.1]
131298957: plasma membrane ATPase 1-like [K01535; EC 7.1.2.1]
131302638: plasma membrane ATPase 1-like isoform X1 [K01535; EC 7.1.2.1]
131304796: ATPase 8, plasma membrane-type-like isoform X1 [K01535; EC 7.1.2.1]
131311673: ATPase 10, plasma membrane-type-like [K01535; EC 7.1.2.1]
131312087: plasma membrane ATPase 4-like [K01535; EC 7.1.2.1]
131320306: ATPase 8, plasma membrane-type-like [K01535; EC 7.1.2.1]
131320911: plasma membrane ATPase 4-like [K01535; EC 7.1.2.1]
131333162: plasma membrane ATPase 4 [K01535; EC 7.1.2.1]
131335563: ATPase 10, plasma membrane-type-like isoform X1 [K01535; EC 7.1.2.1]
131336481: plasma membrane ATPase 3 [K01535; EC 7.1.2.1]
131313356: ATP synthase subunit b', chloroplastic [K02109]
131333037: ATP synthase delta chain, chloroplastic [K02113]
131315292: ATP synthase gamma chain, chloroplastic [K02115]
131322400: ATP synthase gamma chain, chloroplastic-like [K02115]
131317609: LOW QUALITY PROTEIN: ATP synthase subunit a [K02126]
131310065: ATP synthase subunit 9, mitochondrial [K02128]
131300571: ATP synthase subunit beta, mitochondrial [K02133; EC 7.1.2.2]
131302604: ATP synthase subunit beta, mitochondrial-like [K02133; EC 7.1.2.2]
131320680: ATP synthase subunit delta', mitochondrial-like [K02134]
131331961: ATP synthase subunit delta', mitochondrial-like [K02134]
131331419: ATP synthase subunit epsilon, mitochondrial [K02135]
131336094: ATP synthase subunit epsilon, mitochondrial-like [K02135]
131299174: ATP synthase subunit gamma, mitochondrial isoform X1 [K02136]
131334317: ATP synthase subunit O, mitochondrial-like [K02137]
131314846: ATP synthase subunit d, mitochondrial-like [K02138]
131317194: ATP synthase subunit d, mitochondrial-like [K02138]
131306728: uncharacterized protein LOC131306728 [K02140]
131320094: uncharacterized protein LOC131320094 [K02140]
131325806: uncharacterized protein LOC131325806 [K02140]
131326639: V-type proton ATPase subunit H [K02144]
131336068: V-type proton ATPase catalytic subunit A isoform X1 [K02145; EC 7.1.2.2]
131300283: V-type proton ATPase subunit d2 [K02146]
131303065: V-type proton ATPase subunit B 2 [K02147]
131328858: V-type proton ATPase subunit B 2-like isoform X1 [K02147]
131335230: V-type proton ATPase subunit C [K02148]
131300469: V-type proton ATPase subunit D [K02149]
131332315: V-type proton ATPase subunit E-like [K02150]
131322013: V-type proton ATPase subunit F [K02151]
131323842: V-type proton ATPase subunit F [K02151]
131309862: V-type proton ATPase subunit G 1 [K02152]
131324763: V-type proton ATPase subunit G-like [K02152]
131329134: V-type proton ATPase subunit G-like [K02152]
131322609: V-type proton ATPase subunit e2 isoform X1 [K02153]
131329607: V-type proton ATPase subunit e1 [K02153]
131314834: V-type proton ATPase subunit a1-like [K02154]
131318450: V-type proton ATPase subunit a1-like [K02154]
131325160: V-type proton ATPase subunit a3-like [K02154]
131298390: V-type proton ATPase subunit c1 [K02155]
131307566: V-type proton ATPase 16 kDa proteolipid subunit-like [K02155]
131308009: V-type proton ATPase subunit c1 isoform X1 [K02155]
131334441: V-type proton ATPase subunit c1 [K02155]
131298316: cytochrome c oxidase assembly protein COX11, mitochondrial-like isoform X1 [K02258]
131327043: cytochrome c oxidase assembly protein COX11, mitochondrial-like isoform X1 [K02258]
131328825: cytochrome c oxidase copper chaperone 2-like [K02260]
131309771: putative cytochrome c oxidase subunit 5b-like [K02265]
131335451: cytochrome c oxidase subunit 5b-1, mitochondrial-like [K02265]
131335649: cytochrome c oxidase subunit 6a, mitochondrial [K02266]
131317890: cytochrome c oxidase subunit 6b-2 [K02267]
131328866: cytochrome c oxidase subunit 6b-1-like [K02267]
131334095: cytochrome c oxidase subunit 6b-1-like [K02267]
131334096: cytochrome c oxidase subunit 6b-1-like [K02267]
131334505: plastocyanin [K02638]
131308784: ferredoxin [K02639]
131312638: ferredoxin, root R-B1 [K02639]
131323280: ferredoxin C 1, chloroplastic [K02639]
131324013: ferredoxin C 1, chloroplastic-like [K02639]
131328270: ferredoxin, root R-B2-like [K02639]
131333717: ferredoxin C 2, chloroplastic isoform X1 [K02639]
131298372: ferredoxin--NADP reductase, leaf-type isozyme, chloroplastic-like [K02641; EC 1.18.1.2]
131302657: ferredoxin--NADP reductase, leaf-type isozyme, chloroplastic [K02641; EC 1.18.1.2]
131312934: ferredoxin--NADP reductase, root isozyme, chloroplastic [K02641; EC 1.18.1.2]
131321655: photosystem I reaction center subunit II, chloroplastic-like [K02692]
131313230: photosystem I reaction center subunit IV A, chloroplastic-like [K02693]
131327265: photosystem I reaction center subunit IV, chloroplastic-like [K02693]
131313016: photosystem I reaction center subunit III, chloroplastic [K02694]
131299120: photosystem I reaction center subunit VI, chloroplastic-like [K02695]
131309848: photosystem I reaction center subunit VI, chloroplastic-like [K02695]
131313260: photosystem I reaction center subunit psaK, chloroplastic [K02698]
131319593: photosystem I reaction center subunit XI, chloroplastic [K02699]
131302247: photosystem I reaction center subunit N, chloroplastic [K02701]
131336658: oxygen-evolving enhancer protein 1, chloroplastic-like [K02716]
131311505: psbP-like protein 1, chloroplastic isoform X1 [K02717]
131311848: oxygen-evolving enhancer protein 2, chloroplastic-like [K02717]
131321901: photosystem II reaction center W protein, chloroplastic [K02721]
131311068: photosystem II core complex proteins psbY, chloroplastic [K02723]
131321876: photosystem II 10 kDa polypeptide, chloroplastic-like [K03541]
131329774: photosystem II 10 kDa polypeptide, chloroplastic-like [K03541]
131329106: photosystem II 22 kDa protein, chloroplastic [K03542]
131315789: V-type proton ATPase subunit c''1 [K03661]
131333398: V-type proton ATPase subunit c''2-like [K03661]
131311948: internal alternative NAD(P)H-ubiquinone oxidoreductase A1, mitochondrial-like [K03885; EC 1.6.5.9]
131313570: external alternative NAD(P)H-ubiquinone oxidoreductase B2, mitochondrial-like isoform X1 [K03885; EC 1.6.5.9]
131326029: internal alternative NAD(P)H-ubiquinone oxidoreductase A1, mitochondrial [K03885; EC 1.6.5.9]
131330560: external alternative NAD(P)H-ubiquinone oxidoreductase B1, mitochondrial isoform X1 [K03885; EC 1.6.5.9]
131330561: external alternative NAD(P)H-ubiquinone oxidoreductase B3, mitochondrial-like [K03885; EC 1.6.5.9]
131303517: NADH dehydrogenase [ubiquinone] iron-sulfur protein 4, mitochondrial [K03937]
131330292: NADH dehydrogenase [ubiquinone] iron-sulfur protein 4, mitochondrial-like [K03937]
131313430: NADH dehydrogenase [ubiquinone] iron-sulfur protein 5-B isoform X1 [K03938]
131300960: NADH dehydrogenase [ubiquinone] iron-sulfur protein 6, mitochondrial [K03939]
131323202: NADH dehydrogenase [ubiquinone] 1 alpha subcomplex subunit 1 [K03945]
131332191: NADH dehydrogenase [ubiquinone] 1 alpha subcomplex subunit 2 [K03946]
131300261: probable NADH dehydrogenase [ubiquinone] 1 alpha subcomplex subunit 5, mitochondrial [K03949]
131319672: probable NADH dehydrogenase [ubiquinone] 1 alpha subcomplex subunit 5, mitochondrial [K03949]
131301105: NADH dehydrogenase [ubiquinone] 1 alpha subcomplex subunit 6 [K03950]
131316760: NADH dehydrogenase [ubiquinone] 1 alpha subcomplex subunit 8-B-like [K03952]
131322766: NADH dehydrogenase [ubiquinone] 1 alpha subcomplex subunit 8-B [K03952]
131320836: NADH dehydrogenase [ubiquinone] 1 alpha subcomplex subunit 9, mitochondrial [K03953]
131314440: acyl carrier protein 3, mitochondrial isoform X1 [K03955]
131318867: acyl carrier protein 1, mitochondrial [K03955]
131327214: acyl carrier protein 2, mitochondrial [K03955]
131301331: NADH dehydrogenase [ubiquinone] 1 beta subcomplex subunit 7 [K03963]
131325147: NADH dehydrogenase [ubiquinone] 1 beta subcomplex subunit 9 [K03965]
131310623: NADH dehydrogenase [ubiquinone] 1 beta subcomplex subunit 10-B [K03966]
131298821: uncharacterized protein LOC131298821 [K05289]
131329987: uncharacterized protein LOC131329987 [K05290]
131320148: uncharacterized protein LOC131320148 [K05291]
131314890: uncharacterized protein LOC131314890 [K05292]
131333381: uncharacterized protein LOC131333381 isoform X1 [K05293]
131306383: cytochrome c [K08738]
131327471: cytochrome c-like [K08738]
131301529: photosynthetic NDH subunit of lumenal location 3, chloroplastic-like [K08901]
131310460: photosynthetic NDH subunit of lumenal location 2, chloroplastic [K08901]
131311410: oxygen-evolving enhancer protein 3-2, chloroplastic-like [K08901]
131321587: photosynthetic NDH subunit of lumenal location 3, chloroplastic [K08901]
131329014: photosystem II repair protein PSB27-H1, chloroplastic [K08902]
131320874: photosystem II reaction center PSB28 protein, chloroplastic [K08903]
131321880: photosystem I reaction center subunit V, chloroplastic [K08905]
131317818: LOW QUALITY PROTEIN: cytochrome c6, chloroplastic [K08906]
131301261: chlorophyll a-b binding protein 6, chloroplastic [K08907]
131310048: chlorophyll a-b binding protein, chloroplastic isoform X1 [K08908]
131326986: photosystem I chlorophyll a/b-binding protein 6, chloroplastic [K08908]
131323467: chlorophyll a-b binding protein 8, chloroplastic [K08909]
131311589: chlorophyll a-b binding protein 4, chloroplastic isoform X1 [K08910]
131331198: photosystem I chlorophyll a/b-binding protein 5, chloroplastic [K08911]
131312405: chlorophyll a-b binding protein of LHCII type 1-like [K08912]
131312406: chlorophyll a-b binding protein of LHCII type 1-like [K08912]
131312408: chlorophyll a-b binding protein of LHCII type 1 [K08912]
131312409: chlorophyll a-b binding protein of LHCII type 1-like [K08912]
131312410: chlorophyll a-b binding protein 7, chloroplastic [K08912]
131322888: chlorophyll a-b binding protein 5, chloroplastic [K08913]
131323305: chlorophyll a-b binding protein 13, chloroplastic [K08914]
131325978: chlorophyll a-b binding protein CP29.2, chloroplastic-like [K08915]
131311178: chlorophyll a-b binding protein CP26, chloroplastic [K08916]
131308880: chlorophyll a-b binding protein CP24 10A, chloroplastic [K08917]
131315019: delta(12)-fatty-acid desaturase FAD2-like [K10256; EC 1.14.19.6, 1.14.19.22]
131315020: delta(12)-acyl-lipid-desaturase-like [K10256; EC 1.14.19.6, 1.14.19.22]
131324332: delta(12)-fatty-acid desaturase FAD2-like [K10256; EC 1.14.19.6, 1.14.19.22]
131324333: delta(12)-fatty-acid desaturase FAD2-like [K10256; EC 1.14.19.6, 1.14.19.22]
131300956: probable NADH dehydrogenase [ubiquinone] 1 alpha subcomplex subunit 12 isoform X1 [K11352]
131300362: NADH dehydrogenase [ubiquinone] 1 alpha subcomplex subunit 13-B [K11353]
131330772: chlorophyll a-b binding protein 7, chloroplastic [K14172]
131326731: photosystem I subunit O [K14332]
131300078: alpha-(1,4)-fucosyltransferase-like [K14412; EC 2.4.1.65]
131329567: alpha-(1,4)-fucosyltransferase-like [K14412; EC 2.4.1.65]
131310451: beta-1,3-galactosyltransferase GALT1 [K14413; EC 2.4.1.-]
131298138: isoprenylcysteine alpha-carbonyl methylesterase ICME-like [K15889; EC 3.1.1.-]
131300970: probable isoprenylcysteine alpha-carbonyl methylesterase ICMEL2 [K15889; EC 3.1.1.-]
131335958: probable isoprenylcysteine alpha-carbonyl methylesterase ICMEL1 [K15889; EC 3.1.1.-]
131306908: membrane-bound O-acyltransferase gup1-like isoform X1 [K25162]
131308396: membrane-bound O-acyltransferase gup1-like [K25162]

This pathway is Metabolic pathways - Rhododendron vialii.
KEGG pathway rvl01100

[Modules complete in this genome]
Lysine biosynthesis, DAP aminotransferase pathway, aspartate => lysine (M00527)
Tocopherol/tocotorienol biosynthesis, homogentisate + phytyl/geranylgeranyl-PP => tocopherol/tocotorienol (M00112)
Jasmonic acid biosynthesis (M00113)
Valine/isoleucine biosynthesis, pyruvate => valine / 2-oxobutanoate => isoleucine (M00019)
Serine biosynthesis, glycerate-3P => serine (M00020)
Cysteine biosynthesis, serine => cysteine (M00021)
Shikimate pathway, phosphoenolpyruvate + erythrose-4P => chorismate (M00022)
Tryptophan biosynthesis, chorismate => tryptophan (M00023)
GABA (gamma-Aminobutyrate) shunt (M00027)
Riboflavin biosynthesis, plants and bacteria, GTP => riboflavin/FMN/FAD (M00125)
Tetrahydrofolate biosynthesis, GTP => THF (M00126)
Ethylene biosynthesis, methionine => ethylene (M00368)
C10-C20 isoprenoid biosynthesis, bacteria (M00364)
C10-C20 isoprenoid biosynthesis, plants (M00366)
Histidine biosynthesis, PRPP => histidine (M00026)
Ornithine biosynthesis, glutamate => ornithine (M00028)
Pyrimidine degradation, uracil => beta-alanine, thymine => 3-aminoisobutanoate (M00046)
De novo purine biosynthesis, PRPP + glutamine => IMP (M00048)
Adenine ribonucleotide biosynthesis, IMP => ADP,ATP (M00049)
Guanine ribonucleotide biosynthesis, IMP => GDP,GTP (M00050)
Pyrimidine ribonucleotide biosynthesis, UMP => UDP/UTP,CDP/CTP (M00052)
Inositol phosphate metabolism, Ins(1,3,4)P3 => phytate (M00132)
Polyamine biosynthesis, arginine => ornithine => putrescine (M00134)
Deoxyribonucleotide biosynthesis, ADP/GDP/CDP/UDP => dATP/dGTP/dCTP/dUTP (M00053)
Methionine salvage pathway (M00034)
Leucine degradation, leucine => acetoacetate + acetyl-CoA (M00036)
Tyrosine biosynthesis, chorismate => arogenate => tyrosine (M00040)
beta-Oxidation, acyl-CoA synthesis (M00086)
GPI-anchor biosynthesis, core oligosaccharide (M00065)
Flavanone biosynthesis, phenylalanine => naringenin (M00137)
Flavonoid biosynthesis, naringenin => pelargonidin (M00138)
C1-unit interconversion, prokaryotes (M00140)
N-glycan precursor biosynthesis (M00055)
Monolignol biosynthesis, phenylalanine/tyrosine => monolignol (M00039)
Tyrosine degradation, tyrosine => homogentisate (M00044)
Castasterone biosynthesis, plants, campesterol => castasterone (M00371)
Citrate cycle, first carbon oxidation, oxaloacetate => 2-oxoglutarate (M00010)
Glyoxylate cycle (M00012)
Glycolysis, core module involving three-carbon compounds (M00002)
Gluconeogenesis, oxaloacetate => fructose-6P (M00003)
Pentose phosphate pathway (Pentose phosphate cycle) (M00004)
PRPP biosynthesis, ribose-5P => PRPP (M00005)
Pentose phosphate pathway, oxidative phase, glucose-6P => ribulose-5P (M00006)
Glycolysis (Embden-Meyerhof pathway), glucose => pyruvate (M00001)
Abscisic acid biosynthesis, plants, 9'-cis-neoxanthin/9-cis-violaxanthin => abscisic acid (M00372)
Ascorbate biosynthesis, plants, fructose-6P => ascorbate (M00114)
NAD biosynthesis, aspartate => quinolinate => NAD (M00115)
Glutathione biosynthesis, glutamate => glutathione (M00118)
Fatty acid elongation in endoplasmic reticulum (M00415)
Pentose phosphate pathway, non-oxidative phase, fructose-6P => ribose-5P (M00007)
Proline biosynthesis, glutamate => proline (M00015)
Methionine biosynthesis, aspartate => homoserine => methionine (M00017)
Threonine biosynthesis, aspartate => homoserine => threonine (M00018)
Coenzyme A biosynthesis, pantothenate => CoA (M00120)
Heme biosynthesis, plants and bacteria, glutamate => heme (M00121)
Biotin biosynthesis, pimeloyl-ACP/CoA => biotin (M00123)
C5 isoprenoid biosynthesis, mevalonate pathway (M00095)
C5 isoprenoid biosynthesis, non-mevalonate pathway (M00096)
Lycopene biosynthesis, geranylgeranyl-PP => lycopene (M00097)
Acylglycerol degradation (M00098)
Sphingosine biosynthesis (M00099)
Sphingosine degradation (M00100)
C4-dicarboxylic acid cycle, phosphoenolpyruvate carboxykinase type (M00170)
C4-dicarboxylic acid cycle, NAD - malic enzyme type (M00171)
C4-dicarboxylic acid cycle, NADP - malic enzyme type (M00172)
UDP-Glc biosynthesis, Glc => UDP-Glc (M00549)
Betaine biosynthesis, choline => betaine (M00555)
Glycine cleavage system (M00621)
Assimilatory nitrate reduction, nitrate => ammonia (M00531)
Photorespiration (M00532)
N-glycosylation by oligosaccharyltransferase (M00072)
N-glycan precursor trimming (M00073)
Isoleucine biosynthesis, threonine => 2-oxobutanoate => isoleucine (M00570)
Leucine biosynthesis, 2-oxoisovalerate => 2-oxoisocaproate (M00432)
Pectin degradation (M00081)
Fatty acid biosynthesis, initiation (M00082)
Fatty acid biosynthesis, elongation (M00083)
CAM (Crassulacean acid metabolism), dark (M00168)
Pyruvate oxidation, pyruvate => acetyl-CoA (M00307)
beta-Oxidation (M00087)
Triacylglycerol biosynthesis (M00089)
Phosphatidylethanolamine (PE) biosynthesis, ethanolamine => PE (M00092)
Ceramide biosynthesis (M00094)
Reductive pentose phosphate cycle (Calvin cycle) (M00165)
CAM (Crassulacean acid metabolism), light (M00169)
Arginine biosynthesis, ornithine => arginine (M00844)
Glycogen biosynthesis, glucose-1P => glycogen/starch (M00854)
Lipoic acid biosynthesis, plants and bacteria, octanoyl-ACP => dihydrolipoyl-E2/H (M00881)
Lipoic acid biosynthesis, eukaryotes, octanoyl-ACP => dihydrolipoyl-H (M00882)
Molybdenum cofactor biosynthesis, GTP => molybdenum cofactor (M00880)
UDP-GlcNAc biosynthesis, eukaryotes, Fru-6P => UDP-GlcNAc (M00892)
Phenylalanine biosynthesis, chorismate => arogenate => phenylalanine (M00910)
Pyrimidine deoxyribonucleotide biosynthesis, UDP => dTTP (M00938)
Gibberellin A12 biosynthesis, plants, GAPP => GA12 (M00927)
Proline degradation, proline => glutamate (M00970)
Proline metabolism (M00972)
Phytosterol biosynthesis, squalene 2,3-epoxide => campesterol/sitosterol (M00917)
Phylloquinone biosynthesis, chorismate (+ phytyl-PP) => phylloquinol (M00932)
Plastoquinone biosynthesis, homogentisate + solanesyl-PP => plastoquinol (M00933)
Pyridoxal phosphate biosynthesis, R5P + glyceraldehyde-3P + glutamine => pyridoxal-P (M00916)
Thiamine salvage pathway, HMP/HET => TMP (M00899)
Gibberellin A4/A1 biosynthesis, plants, GA12/GA53 => GA4/GA1 (M00928)
UDP-L-Ara biosynthesis, L-Ala => UDP-L-Ala (M00998)
GDP-L-Fuc biosynthesis, GDP-Man => GDP-L-Fuc (M01016)
UDP-Xyl/L-Ara biosynthesis, UDP-Glc => UDP-Xyl => UDP-L-Ala (M00997)
Lutein biosynthesis, plants, lycopene => lutein (M01040)
UDP-GlcA/GalA biosynthesis, UDP-Glc => UDP-GlcA => UDP-GalA (M00999)
Sulfoquinovosyldiacylglycerol (SQDG) biosynthesis, glucose-1P => SQDG (M01048)
UDP-L-Rha biosynthesis, UDP-Glc => UDP-L-Rha (M01021)
UDP-GlcA biosynthesis, myo-inositol => GlcA => UDP-GlcA (M00994)
Xanthophyll cycle (M01046)
UDP-GlcNAc biosynthesis, GlcNAc => UDP-GlcNAc (M01003)
GDP-Man biosynthesis, Man => GDP-Man (M01015)
Assimilatory sulfate reduction, plants, sulfate => H2S (M00987)
Zeaxanthin biosynthesis, lycopene => beta-carotene => zeaxanthin (M01045)
GDP-L-Fuc biosynthesis, L-Fuc => GDP-L-Fuc (M01001)
GDP-Man biosynthesis, Fru-6P => GDP-Man (M01000)

[Related pathways]
Glycolysis / Gluconeogenesis; Citrate cycle (TCA cycle); Pentose phosphate pathway; Pentose and glucuronate interconversions; Fructose and mannose metabolism; Galactose metabolism; Ascorbate and aldarate metabolism; Fatty acid biosynthesis; Fatty acid elongation; Fatty acid degradation; Cutin, suberine and wax biosynthesis; Steroid biosynthesis; Ubiquinone and other terpenoid-quinone biosynthesis; Oxidative phosphorylation; Photosynthesis; Photosynthesis - antenna proteins; Arginine biosynthesis; Purine metabolism; Caffeine metabolism; Pyrimidine metabolism; Alanine, aspartate and glutamate metabolism; Glycine, serine and threonine metabolism; Monobactam biosynthesis; Cysteine and methionine metabolism; Valine, leucine and isoleucine degradation; Valine, leucine and isoleucine biosynthesis; Lysine biosynthesis; Lysine degradation; Arginine and proline metabolism; Histidine metabolism; Tyrosine metabolism; Phenylalanine metabolism; Tryptophan metabolism; Phenylalanine, tyrosine and tryptophan biosynthesis; beta-Alanine metabolism; Taurine and hypotaurine metabolism; Phosphonate and phosphinate metabolism; Selenocompound metabolism; Cyanoamino acid metabolism; D-Amino acid metabolism; Glutathione metabolism; Starch and sucrose metabolism; N-Glycan biosynthesis; Other glycan degradation; Various types of N-glycan biosynthesis; Other types of O-glycan biosynthesis; Amino sugar and nucleotide sugar metabolism; Glycosaminoglycan degradation; Exopolysaccharide biosynthesis; Glycerolipid metabolism; Inositol phosphate metabolism; Glycosylphosphatidylinositol (GPI)-anchor biosynthesis; Glycerophospholipid metabolism; Ether lipid metabolism; Arachidonic acid metabolism; Linoleic acid metabolism; alpha-Linolenic acid metabolism; Sphingolipid metabolism; Glycosphingolipid biosynthesis - lacto and neolacto series; Glycosphingolipid biosynthesis - globo and isoglobo series; Glycosphingolipid biosynthesis - ganglio series; Pyruvate metabolism; Glyoxylate and dicarboxylate metabolism; Propanoate metabolism; Butanoate metabolism; C5-Branched dibasic acid metabolism; One carbon pool by folate; Carbon fixation by Calvin cycle; Thiamine metabolism; Riboflavin metabolism; Vitamin B6 metabolism; Nicotinate and nicotinamide metabolism; Pantothenate and CoA biosynthesis; Biotin metabolism; Lipoic acid metabolism; Folate biosynthesis; Porphyrin metabolism; Terpenoid backbone biosynthesis; Monoterpenoid biosynthesis; Diterpenoid biosynthesis; Brassinosteroid biosynthesis; Carotenoid biosynthesis; Zeatin biosynthesis; Sesquiterpenoid and triterpenoid biosynthesis; Nitrogen metabolism; Sulfur metabolism; Phenylpropanoid biosynthesis; Flavonoid biosynthesis; Anthocyanin biosynthesis; Isoflavonoid biosynthesis; Flavone and flavonol biosynthesis; Isoquinoline alkaloid biosynthesis; Tropane, piperidine and pyridine alkaloid biosynthesis; Betalain biosynthesis; Glucosinolate biosynthesis; Biosynthesis of various plant secondary metabolites; Biosynthesis of unsaturated fatty acids
